Purine metabolism - Escherichia coli clone D i14
KEGG pathway elc00230
Organism: Escherichia coli clone D i14 (Prokaryotes > Bacteria > Enterobacteria > Escherichia)
Genes are placed on KEGG's reference pathway by orthology. The organism may not use every step.
Class: Metabolism > Nucleotide metabolism

De novo purine biosynthesis, PRPP + glutamine => IMP (module M00048, complete in this genome)
Step 1: 5-Phospho-alpha-D-ribose 1-diphosphate + L-Glutamine => 5-Phosphoribosylamine. 5-Phosphoribosylamine + Diphosphate + L-Glutamate <=> L-Glutamine + 5-Phospho-alpha-D-ribose 1-diphosphate + H2O (R01072, EC 2.4.2.14). Catalysed by amidophosphoribosyltransferase: purF (i14_2653).
Step 2: 5-Phosphoribosylamine => 5'-Phosphoribosylglycinamide. ATP + 5-Phosphoribosylamine + Glycine <=> ADP + Orthophosphate + 5'-Phosphoribosylglycinamide (R04144, EC 6.3.4.13). Catalysed by phosphoribosylamine---glycine ligase: purD (i14_4553).
Step 3: 5'-Phosphoribosylglycinamide => 5'-Phosphoribosyl-N-formylglycinamide. 10-Formyltetrahydrofolate + 5'-Phosphoribosylglycinamide <=> Tetrahydrofolate + 5'-Phosphoribosyl-N-formylglycinamide (R04325, EC 2.1.2.2). Catalysed by phosphoribosylglycinamide formyltransferase 1: purN (i14_2814). Alternatively: Formate + ATP + 5'-Phosphoribosylglycinamide <=> ADP + Orthophosphate + 5'-Phosphoribosyl-N-formylglycinamide (R06974, EC 6.3.1.21). Catalysed by phosphoribosylglycinamide formyltransferase 2: purK (i14_2078).
Step 4: 5'-Phosphoribosyl-N-formylglycinamide => 2-(Formamido)-N1-(5'-phosphoribosyl)acetamidine. ATP + 5'-Phosphoribosyl-N-formylglycinamide + L-Glutamine + H2O <=> ADP + Orthophosphate + 2-(Formamido)-N1-(5'-phosphoribosyl)acetamidine + L-Glutamate (R04463, EC 6.3.5.3). Catalysed by phosphoribosylformylglycinamidine synthase: purL (i14_2875).
Step 5: 2-(Formamido)-N1-(5'-phosphoribosyl)acetamidine => Aminoimidazole ribotide. ATP + 2-(Formamido)-N1-(5'-phosphoribosyl)acetamidine <=> ADP + Orthophosphate + Aminoimidazole ribotide (R04208, EC 6.3.3.1). Catalysed by phosphoribosylformylglycinamidine cyclo-ligase: purM (i14_2813).
Step 6: Aminoimidazole ribotide => 5-Carboxyamino-1-(5-phospho-D-ribosyl)imidazole. ATP + Aminoimidazole ribotide + HCO3- <=> ADP + Orthophosphate + 5-Carboxyamino-1-(5-phospho-D-ribosyl)imidazole (R07404, EC 6.3.4.18). Catalysed by 5-(carboxyamino)imidazole ribonucleotide synthase: purK (i14_0612).
Step 7: 5-Carboxyamino-1-(5-phospho-D-ribosyl)imidazole <=> 1-(5-Phospho-D-ribosyl)-5-amino-4-imidazolecarboxylate (R07405, EC 5.4.99.18). Catalysed by 5-(carboxyamino)imidazole ribonucleotide mutase: purE (i14_0613).
Step 8: 1-(5-Phospho-D-ribosyl)-5-amino-4-imidazolecarboxylate <=> 1-(5'-Phosphoribosyl)-5-amino-4-(N-succinocarboxamide)-imidazole. ATP + 1-(5-Phospho-D-ribosyl)-5-amino-4-imidazolecarboxylate + L-Aspartate <=> ADP + Orthophosphate + 1-(5'-Phosphoribosyl)-5-amino-4-(N-succinocarboxamide)-imidazole (R04591, EC 6.3.2.6). Catalysed by phosphoribosylaminoimidazole-succinocarboxamide synthase: purC (i14_2800).
Step 9: 1-(5'-Phosphoribosyl)-5-amino-4-(N-succinocarboxamide)-imidazole <=> 1-(5'-Phosphoribosyl)-5-amino-4-imidazolecarboxamide. 1-(5'-Phosphoribosyl)-5-amino-4-(N-succinocarboxamide)-imidazole <=> Fumarate + 1-(5'-Phosphoribosyl)-5-amino-4-imidazolecarboxamide (R04559, EC 4.3.2.2). Catalysed by adenylosuccinate lyase: purB (i14_1353).
Step 10: 1-(5'-Phosphoribosyl)-5-amino-4-imidazolecarboxamide => 1-(5'-Phosphoribosyl)-5-formamido-4-imidazolecarboxamide. 10-Formyltetrahydrofolate + 1-(5'-Phosphoribosyl)-5-amino-4-imidazolecarboxamide <=> Tetrahydrofolate + 1-(5'-Phosphoribosyl)-5-formamido-4-imidazolecarboxamide (R04560, EC 2.1.2.3). Catalysed by phosphoribosylaminoimidazolecarboxamide formyltransferase / IMP cyclohydrolase: purH (i14_4554).
Step 11: 1-(5'-Phosphoribosyl)-5-formamido-4-imidazolecarboxamide <=> IMP. IMP + H2O <=> 1-(5'-Phosphoribosyl)-5-formamido-4-imidazolecarboxamide (R01127, EC 3.5.4.10). Catalysed by phosphoribosylaminoimidazolecarboxamide formyltransferase / IMP cyclohydrolase: purH.

Adenine ribonucleotide degradation, AMP => Urate (module M00958, complete in this genome)
Step 1: AMP => IMP. Reaction R00181. No gene is listed for this step.
Step 2: IMP => Inosine. IMP + H2O <=> Inosine + Orthophosphate (R01126, EC 3.1.3.5, 3.1.3.-). Catalysed by 5'-nucleotidase: nagD (i14_0719); 5'/3'-nucleotidase: surE (i14_3038); 5'-nucleotidase / UDP-sugar diphosphatase: ushA (i14_0575); GMP/IMP 5'-nucleotidase: yrfG (i14_3842).
Step 3: From the substrate of step 1: AMP => Adenosine. AMP + H2O <=> Adenosine + Orthophosphate (R00183, EC 3.1.3.5). Catalysed by 5'-nucleotidase: nagD; 5'/3'-nucleotidase: surE; 5'-nucleotidase / UDP-sugar diphosphatase: ushA.
Step 4: Adenosine => Inosine. Adenosine + H2O <=> Inosine + Ammonia (R01560, EC 3.5.4.4). Catalysed by adenosine deaminase: add (i14_1835); purine-nucleoside/S-methyl-5'-thioadenosine phosphorylase / adenosine deaminase: yfiH (i14_2912).
Step 5: Inosine <=> Hypoxanthine. Inosine + Orthophosphate <=> Hypoxanthine + alpha-D-Ribose 1-phosphate (R01863, EC 2.4.2.1). Catalysed by purine-nucleoside phosphorylase: xapA (i14_2737); purine-nucleoside phosphorylase: deoD (i14_4981); purine-nucleoside/S-methyl-5'-thioadenosine phosphorylase / adenosine deaminase: yfiH; purine/pyrimidine-nucleoside phosphorylase: yaiE (i14_0481).
Step 6: Hypoxanthine => Xanthine. Hypoxanthine + NAD+ + H2O <=> Xanthine + NADH + H+ (R01768, EC 1.17.1.4). Catalysed by xanthine dehydrogenase molybdenum-binding subunit: i14_3163; xanthine dehydrogenase FAD-binding subunit: ygeT (i14_3164); xanthine dehydrogenase iron-sulfur-binding subunit: i14_3165.
Step 7: Xanthine => Urate. Xanthine + NAD+ + H2O <=> Urate + NADH + H+ (R02103, EC 1.17.1.4). Catalysed by xanthine dehydrogenase molybdenum-binding subunit: i14_3163; xanthine dehydrogenase FAD-binding subunit: ygeT; xanthine dehydrogenase iron-sulfur-binding subunit: i14_3165.

Guanine ribonucleotide biosynthesis, IMP => GDP,GTP (module M00050, complete in this genome)
Step 1: IMP => Xanthosine 5'-phosphate. IMP + NAD+ + H2O <=> Xanthosine 5'-phosphate + NADH + H+ (R01130, EC 1.1.1.205). Catalysed by IMP dehydrogenase: guaB (i14_2823).
Step 2: Xanthosine 5'-phosphate => GMP. ATP + Xanthosine 5'-phosphate + Ammonia <=> AMP + Diphosphate + GMP (R01230, EC 6.3.5.2). Catalysed by GMP synthase (glutamine-hydrolysing): guaA (i14_2822). Alternatively: ATP + Xanthosine 5'-phosphate + L-Glutamine + H2O <=> AMP + Diphosphate + GMP + L-Glutamate (R01231, EC 6.3.5.2). Catalysed by GMP synthase (glutamine-hydrolysing): guaA.
Step 3: GMP <=> GDP. ATP + GMP <=> ADP + GDP (R00332, EC 2.7.4.8). Catalysed by guanylate kinase: gmk (i14_4135).
Step 4: GDP <=> GTP. ATP + GDP <=> ADP + GTP (R00330, EC 2.7.4.6). Catalysed by nucleoside-diphosphate kinase: ndk (i14_2836).

Adenine ribonucleotide biosynthesis, IMP => ADP,ATP (module M00049, complete in this genome)
Step 1: IMP => N6-(1,2-Dicarboxyethyl)-AMP. GTP + IMP + L-Aspartate <=> GDP + Orthophosphate + N6-(1,2-Dicarboxyethyl)-AMP (R01135, EC 6.3.4.4). Catalysed by adenylosuccinate synthase: purA (i14_4769).
Step 2: N6-(1,2-Dicarboxyethyl)-AMP => AMP. N6-(1,2-Dicarboxyethyl)-AMP <=> Fumarate + AMP (R01083, EC 4.3.2.2). Catalysed by adenylosuccinate lyase: purB.
Step 3: AMP <=> ADP. ATP + AMP <=> 2 ADP (R00127, EC 2.7.4.3). Catalysed by adenylate kinase: adk (i14_0569).
Step 4: ADP <=> ATP. ATP + NDP <=> ADP + Nucleoside triphosphate (R00331, EC 2.7.4.6). Catalysed by nucleoside-diphosphate kinase: ndk.

Deoxyribonucleotide biosynthesis, ADP/GDP/CDP/UDP => dATP/dGTP/dCTP/dUTP (module M00053, complete in this genome)
Step 1: ADP => dADP. dADP + Thioredoxin disulfide + H2O <=> Thioredoxin + ADP (R02017, EC 1.17.4.1). Catalysed by ribonucleoside-diphosphate reductase alpha chain: nrdA (i14_2575), nrdE (i14_2958); ribonucleoside-diphosphate reductase beta chain: nrdB (i14_2576), nrdF (i14_2959).
Step 2: dADP <=> dATP. ATP + dADP <=> ADP + dATP (R01137, EC 2.7.4.6). Catalysed by nucleoside-diphosphate kinase: ndk.
Step 3: New starting compound: GDP => dGDP. dGDP + Thioredoxin disulfide + H2O <=> GDP + Thioredoxin (R02019, EC 1.17.4.1). Catalysed by ribonucleoside-diphosphate reductase alpha chain: nrdA, nrdE; ribonucleoside-diphosphate reductase beta chain: nrdB, nrdF.
Step 4: dGDP <=> dGTP. ATP + dGDP <=> ADP + dGTP (R01857, EC 2.7.4.6). Catalysed by nucleoside-diphosphate kinase: ndk.
Step 5: New starting compound: CDP => dCDP. dCDP + Thioredoxin disulfide + H2O <=> Thioredoxin + CDP (R02024, EC 1.17.4.1). Catalysed by ribonucleoside-diphosphate reductase alpha chain: nrdA, nrdE; ribonucleoside-diphosphate reductase beta chain: nrdB, nrdF.
Step 6: dCDP => dCTP. ATP + dCDP <=> ADP + dCTP (R02326, EC 2.7.4.6). Catalysed by nucleoside-diphosphate kinase: ndk.
Step 7: New starting compound: UDP => dUDP. dUDP + Thioredoxin disulfide + H2O <=> Thioredoxin + UDP (R02018, EC 1.17.4.1). Catalysed by ribonucleoside-diphosphate reductase alpha chain: nrdA, nrdE; ribonucleoside-diphosphate reductase beta chain: nrdB, nrdF.
Step 8: dUDP => dUTP. ATP + dUDP <=> ADP + dUTP (R02331, EC 2.7.4.6). Catalysed by nucleoside-diphosphate kinase: ndk.

Guanine ribonucleotide degradation, GMP => Urate (module M00959, complete in this genome)
Step 1: GMP => Guanosine. GMP + H2O <=> Guanosine + Orthophosphate (R01227, EC 3.1.3.5, 3.1.3.-). Catalysed by 5'-nucleotidase: nagD; 5'/3'-nucleotidase: surE; 5'-nucleotidase / UDP-sugar diphosphatase: ushA; GMP/IMP 5'-nucleotidase: yrfG.
Step 2: Guanosine <=> Guanine. Guanosine + Orthophosphate <=> Guanine + alpha-D-Ribose 1-phosphate (R02147, EC 2.4.2.1). Catalysed by purine-nucleoside phosphorylase: xapA; purine-nucleoside phosphorylase: deoD; purine-nucleoside/S-methyl-5'-thioadenosine phosphorylase / adenosine deaminase: yfiH; purine/pyrimidine-nucleoside phosphorylase: yaiE.
Step 3: Guanine => Xanthine. Guanine + H2O <=> Xanthine + Ammonia (R01676, EC 3.5.4.3). Catalysed by guanine deaminase: ygfP (i14_3180).
Step 4: Xanthine => Urate. Reaction R02103 (i14_3163, ygeT, i14_3165), as in step 7 of module M00958.

Further reactions
- 5-Hydroxyisourate => 5-Hydroxy-2-oxo-4-ureido-2,5-dihydro-1H-imidazole-5-carboxylate. 5-Hydroxyisourate + H2O <=> 5-Hydroxy-2-oxo-4-ureido-2,5-dihydro-1H-imidazole-5-carboxylate (R06601, EC 3.5.2.17). Catalysed by 5-hydroxyisourate hydrolase: i14_2201.
- (S)-Allantoin <=> Allantoate. (S)-Allantoin + H2O <=> Allantoate (R02425, EC 3.5.2.5). Catalysed by allantoinase: ybbX (i14_0602).
- D-Ribose 5-phosphate => 5-Phospho-alpha-D-ribose 1-diphosphate. ATP + D-Ribose 5-phosphate <=> AMP + 5-Phospho-alpha-D-ribose 1-diphosphate (R01049, EC 2.7.6.1). Catalysed by ribose-phosphate pyrophosphokinase: prsA (i14_1495).
- 1-(5'-Phosphoribosyl)-5-amino-4-imidazolecarboxamide <=> 5-Amino-4-imidazolecarboxyamide. 1-(5'-Phosphoribosyl)-5-amino-4-imidazolecarboxamide + Diphosphate <=> 5-Amino-4-imidazolecarboxyamide + 5-Phospho-alpha-D-ribose 1-diphosphate (R04378, EC 2.4.2.7). Catalysed by adenine phosphoribosyltransferase: apt (i14_0564).
- AMP => Adenine. AMP + H2O <=> Adenine + D-Ribose 5-phosphate (R00182, EC 3.2.2.4). Catalysed by AMP nucleosidase: amn (i14_2253); pyrimidine/purine-5'-nucleotide nucleosidase: ygdH (i14_3086).
- Adenine => Hypoxanthine. Adenine + H2O <=> Hypoxanthine + Ammonia (R01244, EC 3.5.4.2). Catalysed by adenine deaminase: yicP (i14_4181).
- Hypoxanthine => IMP. IMP + Diphosphate <=> Hypoxanthine + 5-Phospho-alpha-D-ribose 1-diphosphate (R01132, EC 2.4.2.8). Catalysed by hypoxanthine phosphoribosyltransferase: hpt (i14_0141).
- Adenine <=> Deoxyadenosine. Deoxyadenosine + Orthophosphate <=> Adenine + 2-Deoxy-D-ribose 1-phosphate (R02557, EC 2.4.2.1). Catalysed by purine-nucleoside phosphorylase: xapA; purine-nucleoside phosphorylase: deoD.
- dAMP <=> dADP. ATP + dAMP <=> ADP + dADP (R01547, EC 2.7.4.3). Catalysed by adenylate kinase: adk.
- dAMP <=> Deoxyadenosine. dAMP + H2O <=> Deoxyadenosine + Orthophosphate (R02088, EC 3.1.3.5, 3.1.3.89). Catalysed by 5'-nucleotidase: nagD; 5'/3'-nucleotidase: surE; 5'-deoxynucleotidase: yfbR (i14_2631); 5'-nucleotidase / UDP-sugar diphosphatase: ushA.
- Deoxyadenosine => Deoxyinosine. Deoxyadenosine + H2O <=> Deoxyinosine + Ammonia (R02556, EC 3.5.4.4). Catalysed by adenosine deaminase: add.
- Deoxyinosine <=> Hypoxanthine. Deoxyinosine + Orthophosphate <=> Hypoxanthine + 2-Deoxy-D-ribose 1-phosphate (R02748, EC 2.4.2.1). Catalysed by purine-nucleoside phosphorylase: xapA; purine-nucleoside phosphorylase: deoD.
- AMP <=> Adenine. AMP + Diphosphate <=> Adenine + 5-Phospho-alpha-D-ribose 1-diphosphate (R00190, EC 2.4.2.7). Catalysed by adenine phosphoribosyltransferase: apt.
- Inosine <=> IMP. ATP + Inosine <=> ADP + IMP (R01131, EC 2.7.1.73). Catalysed by inosine kinase: gsk (i14_0572).
- Adenosine <=> Adenine. Adenosine + Orthophosphate <=> Adenine + alpha-D-Ribose 1-phosphate (R01561, EC 2.4.2.1). Catalysed by purine-nucleoside phosphorylase: xapA; purine-nucleoside phosphorylase: deoD; purine-nucleoside/S-methyl-5'-thioadenosine phosphorylase / adenosine deaminase: yfiH; purine/pyrimidine-nucleoside phosphorylase: yaiE.
- Xanthine => Xanthosine 5'-phosphate. Xanthosine 5'-phosphate + Diphosphate <=> Xanthine + 5-Phospho-alpha-D-ribose 1-diphosphate (R02142, EC 2.4.2.22, 2.4.2.8). Catalysed by hypoxanthine phosphoribosyltransferase: hpt; xanthine phosphoribosyltransferase: gpt (i14_0363).
- Xanthosine 5'-phosphate => Xanthosine. Xanthosine 5'-phosphate + H2O <=> Xanthosine + Orthophosphate (R02719, EC 3.1.3.5). Catalysed by 5'-nucleotidase: nagD; 5'/3'-nucleotidase: surE; 5'-nucleotidase / UDP-sugar diphosphatase: ushA.
- Xanthosine <=> Xanthine. Xanthosine + Orthophosphate <=> Xanthine + alpha-D-Ribose 1-phosphate (R02297, EC 2.4.2.1). Catalysed by purine-nucleoside phosphorylase: xapA; purine-nucleoside phosphorylase: deoD; purine/pyrimidine-nucleoside phosphorylase: yaiE.
- Allantoate => (S)-Ureidoglycine. Allantoate + H2O <=> (S)-Ureidoglycine + Ammonia + CO2 (R02423, EC 3.5.3.9). Catalysed by allantoate deiminase: ylbB (i14_0606).
- (S)-Ureidoglycine => (S)-Ureidoglycolate. (S)-Ureidoglycine + H2O <=> (S)-Ureidoglycolate + Ammonia (R05554, EC 3.5.3.26). Catalysed by (S)-ureidoglycine aminohydrolase: ylbA (i14_0605).
- (S)-Ureidoglycolate <=> Urea + Glyoxylate. (S)-Ureidoglycolate <=> Glyoxylate + Urea (R00776, EC 4.3.2.3). Catalysed by ureidoglycolate lyase: ybbT (i14_0596).
- (S)-Ureidoglycolate => Oxalureate. (S)-Ureidoglycolate + NAD+ <=> Oxalureate + NADH + H+ (R02935, EC 1.1.1.350). Catalysed by ureidoglycolate dehydrogenase (NAD+): i14_0607.
- Carbamoyl phosphate => HCO3- + Ammonia. ATP + Ammonia + HCO3- <=> ADP + Carbamoyl phosphate + H2O (R00150, EC 2.7.2.2). Catalysed by carbamate kinase: i14_0428, arcC (i14_0611), yqeA (i14_3171), i14_4359, i14_4854.
- (S)-Ureidoglycolate => Oxalureate. (S)-Ureidoglycolate + NADP+ <=> Oxalureate + NADPH + H+ (R02936, EC 1.1.1.154). Catalysed by ureidoglycolate dehydrogenase (NAD+): i14_0607.
- P1,P4-Bis(5'-adenosyl)tetraphosphate => ADP. P1,P4-Bis(5'-adenosyl)tetraphosphate + H2O <=> 2 ADP (R00125, EC 3.6.1.41). Catalysed by bis(5'-nucleosyl)-tetraphosphatase (symmetrical): apaH (i14_0053).
- ATP => AMP. ATP + H2O <=> AMP + Diphosphate (R00087, EC 3.6.1.9). Catalysed by nucleoside triphosphate diphosphatase: mazG (i14_3071).
- ATP => 3',5'-Cyclic AMP. ATP <=> 3',5'-Cyclic AMP + Diphosphate (R00089, EC 4.6.1.1). Catalysed by adenylate cyclase, class 1: cyaA (i14_4318).
- 3',5'-Cyclic AMP => AMP. 3',5'-Cyclic AMP + H2O <=> AMP (R00191, EC 3.1.4.53). Catalysed by 3',5'-cyclic-AMP phosphodiesterase: icc (i14_3472).
- ATP => dATP. ATP + Formate <=> dATP + CO2 + H2O (R11634, EC 1.1.98.6). Catalysed by ribonucleoside-triphosphate reductase (formate): nrdD (i14_4840).
- GMP => IMP. IMP + Ammonia + NADP+ <=> GMP + NADPH + H+ (R01134, EC 1.7.1.7). Catalysed by GMP reductase: guaC (i14_0114).
- GMP <=> Guanosine. ATP + Guanosine <=> ADP + GMP (R01228, EC 2.7.1.73). Catalysed by inosine kinase: gsk.
- Guanine => GMP. GMP + Diphosphate <=> Guanine + 5-Phospho-alpha-D-ribose 1-diphosphate (R01229, EC 2.4.2.22, 2.4.2.8). Catalysed by hypoxanthine phosphoribosyltransferase: hpt; xanthine phosphoribosyltransferase: gpt.
- dGTP => dGMP. dGTP + H2O <=> dGMP + Diphosphate (R01855, EC 3.6.1.-). Catalysed by XTP/dITP diphosphohydrolase: yggV (i14_3258).
- dGMP <=> Deoxyguanosine. dGMP + H2O <=> Deoxyguanosine + Orthophosphate (R01968, EC 3.1.3.5, 3.1.3.89). Catalysed by 5'-nucleotidase: nagD; 5'/3'-nucleotidase: surE; 5'-deoxynucleotidase: yfbR; 5'-nucleotidase / UDP-sugar diphosphatase: ushA.
- dGMP <=> dGDP. ATP + dGMP <=> ADP + dGDP (R02090, EC 2.7.4.8). Catalysed by guanylate kinase: gmk.
- N6-Succino-2-amino-2'-deoxyadenylate => dZMP. N6-Succino-2-amino-2'-deoxyadenylate <=> dZMP + Fumarate (R12851, EC 4.3.2.2). Catalysed by adenylosuccinate lyase: purB.
- dZMP => dZDP. dZMP + ATP <=> dZDP + ADP (R12852, EC 2.7.4.8). Catalysed by guanylate kinase: gmk.
- dZDP => dZTP. dZDP + ATP <=> dZTP + ADP (R12853, EC 2.7.4.6). Catalysed by nucleoside-diphosphate kinase: ndk.
- Deoxyguanosine <=> Guanine. Deoxyguanosine + Orthophosphate <=> Guanine + 2-Deoxy-D-ribose 1-phosphate (R01969, EC 2.4.2.1). Catalysed by purine-nucleoside phosphorylase: xapA; purine-nucleoside phosphorylase: deoD.
- dGTP => Deoxyguanosine. dGTP + H2O <=> Deoxyguanosine + Triphosphate (R01856, EC 3.1.5.1). Catalysed by dGTPase: dgt (i14_0181).
- GTP => GMP. GTP + H2O <=> GMP + Diphosphate (R00426, EC 3.6.1.9). Catalysed by nucleoside triphosphate diphosphatase: mazG.
- GTP => Guanosine 3'-diphosphate 5'-triphosphate. ATP + GTP <=> AMP + Guanosine 3'-diphosphate 5'-triphosphate (R00429, EC 2.7.6.5). Catalysed by GTP pyrophosphokinase: relA (i14_3072); GTP diphosphokinase / guanosine-3',5'-bis(diphosphate) 3'-diphosphatase: spoT (i14_4137).
- Guanosine 3'-diphosphate 5'-triphosphate <=> Guanosine 3',5'-bis(diphosphate). Guanosine 3'-diphosphate 5'-triphosphate + H2O <=> Guanosine 3',5'-bis(diphosphate) + Orthophosphate (R03409, EC 3.6.1.11, 3.6.1.40). Catalysed by exopolyphosphatase / guanosine-5'-triphosphate,3'-diphosphate pyrophosphatase: ppx (i14_2816), gppA (i14_4290).
- Guanosine 3',5'-bis(diphosphate) <=> GDP. Guanosine 3',5'-bis(diphosphate) + H2O <=> GDP + Diphosphate (R00336, EC 3.1.7.2). Catalysed by GTP diphosphokinase / guanosine-3',5'-bis(diphosphate) 3'-diphosphatase: spoT.
- GTP => 3',5'-Cyclic GMP. GTP <=> 3',5'-Cyclic GMP + Diphosphate (R00434, EC 4.6.1.1). Catalysed by adenylate cyclase, class 1: cyaA.
- GTP => dGTP. GTP + Formate <=> dGTP + CO2 + H2O (R11633, EC 1.1.98.6). Catalysed by ribonucleoside-triphosphate reductase (formate): nrdD.
- ITP => IDP. ITP + H2O <=> IDP + Orthophosphate (R00719, EC 3.6.1.73). Catalysed by inosine/xanthosine triphosphatase: yjjX (i14_4994).
- IDP <=> ITP. ATP + IDP <=> ADP + ITP (R00722, EC 2.7.4.6). Catalysed by nucleoside-diphosphate kinase: ndk.
- ITP => IMP. ITP + H2O <=> IMP + Diphosphate (R00720, EC 3.6.1.66). Catalysed by XTP/dITP diphosphohydrolase: yggV; nucleoside triphosphate diphosphatase: mazG.
- ADP-ribose => D-Ribose 5-phosphate. ADP-ribose + H2O <=> AMP + D-Ribose 5-phosphate (R01054, EC 3.6.1.13, 3.6.1.-). Catalysed by ADP-ribose diphosphatase: nudF (i14_3474); ADP compounds hydrolase: nudE (i14_3839).
- alpha-D-Ribose 1-phosphate <=> D-Ribose 5-phosphate (R01057, EC 5.4.2.2, 5.4.2.7). Catalysed by phosphoglucomutase: pgm (i14_0744); phosphopentomutase: yhfW (i14_3822), deoB (i14_4980).
- XTP => Xanthosine 5'-phosphate. XTP + H2O <=> Xanthosine 5'-phosphate + Diphosphate (R02720, EC 3.6.1.66). Catalysed by XTP/dITP diphosphohydrolase: yggV.
- dIDP <=> dITP. ATP + dIDP <=> ADP + dITP (R03530, EC 2.7.4.6). Catalysed by nucleoside-diphosphate kinase: ndk.
- dITP => 2'-Deoxyinosine 5'-phosphate. dITP + H2O <=> 2'-Deoxyinosine 5'-phosphate + Diphosphate (R03531, EC 3.6.1.66). Catalysed by XTP/dITP diphosphohydrolase: yggV.
- 2',3'-Cyclic AMP => 3'-AMP. 2',3'-Cyclic AMP + H2O <=> 3'-AMP (R03537, EC 3.1.4.16). Catalysed by 2',3'-cyclic-nucleotide 2'-phosphodiesterase / 3'-nucleotidase: i14_4815.
- 3'-AMP => Adenosine. 3'-AMP + H2O <=> Adenosine + Orthophosphate (R01562, EC 3.1.3.6). Catalysed by 2',3'-cyclic-nucleotide 2'-phosphodiesterase / 3'-nucleotidase: i14_4815; 5'/3'-nucleotidase: surE.
- 2',3'-Cyclic GMP => Guanosine 3'-phosphate. 2',3'-Cyclic GMP + H2O <=> Guanosine 3'-phosphate (R05135, EC 3.1.4.16). Catalysed by 2',3'-cyclic-nucleotide 2'-phosphodiesterase / 3'-nucleotidase: i14_4815.
- Guanosine 3'-phosphate => Guanosine. Guanosine 3'-phosphate + H2O <=> Guanosine + Orthophosphate (R02148, EC 3.1.3.6). Catalysed by 2',3'-cyclic-nucleotide 2'-phosphodiesterase / 3'-nucleotidase: i14_4815; 5'/3'-nucleotidase: surE.
- Sulfate => Adenylyl sulfate. ATP + Sulfate <=> Diphosphate + Adenylyl sulfate (R00529, EC 2.7.7.4). Catalysed by sulfate adenylyltransferase subunit 1: cysN (i14_3045); sulfate adenylyltransferase subunit 2: cysD (i14_3046).
- Adenylyl sulfate => 3'-Phosphoadenylyl sulfate. ATP + Adenylyl sulfate <=> ADP + 3'-Phosphoadenylyl sulfate (R00509, EC 2.7.1.25). Catalysed by adenylylsulfate kinase: cysC (i14_3044).

Modules complete in this genome
- De novo purine biosynthesis, PRPP + glutamine => IMP (M00048)
- Adenine ribonucleotide biosynthesis, IMP => ADP,ATP (M00049)
- Guanine ribonucleotide biosynthesis, IMP => GDP,GTP (M00050)
- Deoxyribonucleotide biosynthesis, ADP/GDP/CDP/UDP => dATP/dGTP/dCTP/dUTP (M00053)
- PRPP biosynthesis, ribose-5P => PRPP (M00005)
- Guanine ribonucleotide degradation, GMP => Urate (M00959)
- Adenine ribonucleotide degradation, AMP => Urate (M00958)
